One subsystem of output_orthofinder_from_ec042 (PaulineGHG/aucomana), a genome-scale metabolic model of an organism or community that the file does not name: 4 reactions and 7 genes.

1. methylmalonyl-CoA mutase
   (R)-methylmalonyl-CoA ⇌ succinyl-CoA  (cytosol)
   Genes: EcHS_A3075

2. carbonic anhydrase 2
   hydrogencarbonate + H+ ⇌ CO2 + H2O  (cytosol)
   Genes: (EcHS_A0404) or (EcHS_A0130)

3. biotin carboxylase (acetyl-CoA carboxylase subunit A)
   a [biotin carboxyl-carrier-protein dimer]-N6-biotinyl-L-lysine + hydrogencarbonate + ATP → phosphate + a [carboxyl-carrier protein dimer]-N6-carboxybiotinyl-L-lysine + ADP + H+  (cytosol)
   Genes: EcHS_A3448

4. acetyl-coenzyme A carboxylase carboxyl transferase subunit alpha
   acetyl-CoA + a [carboxyl-carrier protein dimer]-N6-carboxybiotinyl-L-lysine → malonyl-CoA + a [biotin carboxyl-carrier-protein dimer]-N6-biotinyl-L-lysine  (cytosol)
   Genes: (EcHS_A2470) or (EcHS_A2467) or (EcHS_A0187) or (EcHS_A3448)

Genes: EcHS_A3448, EcHS_A3075, EcHS_A2470, EcHS_A2467, EcHS_A0187, EcHS_A0404, EcHS_A0130

Subsystem: 3-hydroxypropanoate cycle